TCA cycle III (animals) in an organism or community that the file does not name
Subsystem of C_acetobutylicum (DriesClose/Validation-PaRMMoSaHN), a genome-scale metabolic model of an organism or community that the file does not name. It holds 18 reactions and 10 genes.

- H2O + Acetyl-CoA + Oxaloacetate => H+ + CoA + Citrate in the cytosol. acetyl-CoA:oxaloacetate C-acetyltransferase (thioester-hydrolysing) (EC 2.3.3.3, 2.3.3.16, 2.3.3.1, 4.1.3.7), encoded by BCPNCO_05135.
- Citrate <=> Isocitrate in the cytosol. citrate hydroxymutase (EC 4.2.1.3, 4.2.1.4), encoded by BCPNCO_05140.
- NAD + Isocitrate => CO2 + NADH + 2-Oxoglutarate in the cytosol. Isocitrate:NAD+ oxidoreductase (decarboxylating) (EC 1.1.1.87, 1.1.1.286), encoded by BCPNCO_05145 or BCPNCO_16175.
- Isocitrate <=> H2O + cis-Aconitate in the cytosol. isocitrate hydro-lyase (cis-aconitate-forming) (EC 4.2.1.3, 4.2.1.4), encoded by BCPNCO_05140.
- Citrate <=> H2O + cis-Aconitate in the cytosol. citrate hydro-lyase (cis-aconitate-forming) (EC 4.2.1.3, 4.2.1.4), encoded by BCPNCO_05140.
- D-threo-Isocitric acid <=> H2O + cis-Aconitate in the cytosol. isocitrate hydro-lyase (cis-aconitate-forming) (EC 4.2.1.3, 4.2.1.4), encoded by BCPNCO_05140.
- D-erythro-Isocitric acid <=> H2O + cis-Aconitate in the cytosol. isocitrate hydro-lyase (cis-aconitate-forming) (EC 4.2.1.3, 4.2.1.4), encoded by BCPNCO_05140.
- Citrate <=> D-threo-Isocitric acid in the cytosol. citrate hydroxymutase (EC 4.2.1.3, 4.2.1.4), encoded by BCPNCO_05140.
- Citrate <=> D-erythro-Isocitric acid in the cytosol. citrate hydroxymutase (EC 4.2.1.3, 4.2.1.4), encoded by BCPNCO_05140.
- L-Malate <=> H2O + Fumarate in the cytosol. (S)-malate hydro-lyase (fumarate-forming) (EC 4.2.1.2), encoded by BCPNCO_01520 or BCPNCO_08550.
- Fumarate + Menaquinol 8 => Succinate + Menaquinone 8 in the cytosol. fumarate reductase (EC 1.3.5.1), encoded by BCPNCO_00580.
- ATP + CoA + Succinate <=> Phosphate + ADP + Succinyl-CoA in the cytosol. Succinate:CoA ligase (ADP-forming) (EC 6.2.1.5), encoded by BCPNCO_19940 and BCPNCO_19945.
- Succinate + Ubiquinone-8 => Fumarate + Ubiquinol-8 in the cytosol. fumarate reductase complex (i.e. FRD, involved in anaerobic respiration, repressed in aerobic respiration) (EC 1.3.5.1), encoded by BCPNCO_05410.
- Fumarate + 2-Demethylmenaquinol 8 => Succinate + 2-Demethylmenaquinone 8 in the cytosol. fumarate reductase (EC 1.3.5.1), encoded by BCPNCO_00580.
- Succinate + Ubiquinone-6 => Fumarate + Ubiquinol-6 in the cytosol. Succinic dehydrogenase (EC 1.3.5.1), encoded by BCPNCO_05410.
- Fumarate [cytosol] + mql7 [extracellular space] <=> Succinate [cytosol] + Menaquinone 7 [extracellular space]. succinate dehydrogenase (menaquinol 7:0 proton) (EC 1.3.5.1), encoded by BCPNCO_00580.
- Fumarate [cytosol] + methymenaquinol 7 [extracellular space] => Succinate [cytosol] + methylmenaquinone 7 [extracellular space]. succinate dehydrogenase (methylmenaquinol 7: 0proton) (EC 1.3.5.1), encoded by BCPNCO_00580.
- H+ + ATP + CoA + Itaconate <=> Phosphate + ADP + Itaconyl-CoA in the cytosol. Itaconate:CoA ligase (ADP-forming) (EC 6.2.1.5), encoded by BCPNCO_19940 and BCPNCO_19945.